AGORA2 Helicobacter pylori Hp H 27: Glycerophospholipid metabolism (part 2 of 2)
Organism: Helicobacter pylori Hp H 27
149 reactions and 32 genes.
Reactions are grouped by the subsystem they have in other AGORA2 strains.

82. anteisopentadecanoyl-glycerol-3-phosphate O-acyltransferase (G3PATAI15), EC 2.3.1.15
   fa4coa,Anteiso-C15:0 CoA Anteisopentadecanoyl-CoA + Glycerol 3-phosphate + proton → 1-anteisopentadecanoyl-sn-glycerol 3-phosphate (12-methyl-tetradecanoyl, anteiso-C15) + Coenzyme A  (cytoplasm)
   Genes: WP_001875223.1 or (AYS45_RS00520 and AYS45_RS02050)

83. anteisopentadecanoyl-1-acylglycerol-3-phosphate O-acyltransferase (ACOAAGPATAI15), EC 2.3.1.51
   1-anteisopentadecanoyl-sn-glycerol 3-phosphate (12-methyl-tetradecanoyl, anteiso-C15) + fa4coa,Anteiso-C15:0 CoA Anteisopentadecanoyl-CoA → Coenzyme A + proton + 1,2-dianteisopentadecanoyl-sn-glycerol 3-phosphate (12-methyl-tetradecanoyl, anteiso-C15)  (cytoplasm)
   Genes: AYS45_RS02935 or WP_000841289.1

84. anteisopentadecanoyl-phosphatidate cytidylyltransferase (DASYNAI15), EC 2.7.7.41
   CTP + proton + 1,2-dianteisopentadecanoyl-sn-glycerol 3-phosphate (12-methyl-tetradecanoyl, anteiso-C15) → CDP-1,2-dianteisopentadecanoylglycerol (12-methyl-tetradecanoyl, anteiso-C15) + Diphosphate  (cytoplasm)
   Genes: AYS45_RS04185 or WP_000656876.1

85. anteisopentadecanoyl-CDPdiacylglycerolsn-glycerol-3-phosphate 3-phosphatidyltransferase (PGSAAI15), EC 2.7.8.5
   CDP-1,2-dianteisopentadecanoylglycerol (12-methyl-tetradecanoyl, anteiso-C15) + Glycerol 3-phosphate → CMP + proton + Phosphatidylglycerophosphate (12-methyl-tetradecanoyl, anteiso-C15)  (cytoplasm)
   Genes: WP_000866197.1 or AYS45_RS05250

86. anteisopentadecanoyl-Phosphatidylglycerophosphate phosphohydrolase (PGPPAI15), EC 3.1.3.27
   Water + Phosphatidylglycerophosphate (12-methyl-tetradecanoyl, anteiso-C15) → Phosphatidylglycerol (12-methyl-tetradecanoyl, anteiso-C15) + hydrogenphosphate  (cytoplasm)
   Genes: AYS45_RS06495 or WP_000357329.1

87. anteisopentadecanoyl-CDPdiacylglycerol-serine O-phosphatidyltransferase (PSSAAI15), EC 2.7.8.8
   CDP-1,2-dianteisopentadecanoylglycerol (12-methyl-tetradecanoyl, anteiso-C15) + L-serine → CMP + proton + Phosphatidylserine (12-methyl-tetradecanoyl, anteiso-C15)  (cytoplasm)
   Genes: WP_001122189.1 or AYS45_RS04975

88. anteisopentadecanoyl-phosphatidylserine decarboxylase (PSDAI15), EC 4.1.1.65
   proton + Phosphatidylserine (12-methyl-tetradecanoyl, anteiso-C15) → Carbon dioxide + Phosphatidylethanolamine (12-methyl-tetradecanoyl, anteiso-C15)  (cytoplasm)
   Genes: WP_000226235.1

89. anteisoheptadecanoyl-glycerol-3-phosphate O-acyltransferase (G3PATAI17), EC 2.3.1.15
   fa12coa,Anteiso-C17:0 CoA Anteisoheptadecanoyl-CoA + Glycerol 3-phosphate → 1-anteisoheptadecanoyl-sn-glycerol 3-phosphate (14-methyl-hexadecanoyl, anteiso-C17) + Coenzyme A  (cytoplasm)
   Genes: WP_001875223.1 or (AYS45_RS00520 and AYS45_RS02050)

90. anteisoheptadecanoyl-1-acylglycerol-3-phosphate O-acyltransferase (ACOAAGPATAI17), EC 2.3.1.51
   1-anteisoheptadecanoyl-sn-glycerol 3-phosphate (14-methyl-hexadecanoyl, anteiso-C17) + fa12coa,Anteiso-C17:0 CoA Anteisoheptadecanoyl-CoA → Coenzyme A + 1,2-dianteisoheptadecanoyl-sn-glycerol 3-phosphate (14-methyl-hexadecanoyl, anteiso-C17)  (cytoplasm)
   Genes: AYS45_RS02935 or WP_000841289.1

91. anteisoheptadecanoyl-phosphatidate cytidylyltransferase (DASYNAI17), EC 2.7.7.41
   CTP + proton + 1,2-dianteisoheptadecanoyl-sn-glycerol 3-phosphate (14-methyl-hexadecanoyl, anteiso-C17) → CDP-1,2-dianteisoheptadecanoylglycerol (14-methyl-hexadecanoyl, anteiso-C17) + Diphosphate  (cytoplasm)
   Genes: AYS45_RS04185 or WP_000656876.1

92. anteisoheptadecanoyl-CDPdiacylglycerolsn-glycerol-3-phosphate 3-phosphatidyltransferase (PGSAAI17), EC 2.7.8.5
   CDP-1,2-dianteisoheptadecanoylglycerol (14-methyl-hexadecanoyl, anteiso-C17) + Glycerol 3-phosphate → CMP + proton + Phosphatidylglycerophosphate (14-methyl-hexadecanoyl, anteiso-C17)  (cytoplasm)
   Genes: AYS45_RS05250 or WP_000866197.1

93. anteisoheptadecanoyl-Phosphatidylglycerophosphate phosphohydrolase (PGPPAI17), EC 3.1.3.27
   Water + Phosphatidylglycerophosphate (14-methyl-hexadecanoyl, anteiso-C17) → Phosphatidylglycerol (14-methyl-hexadecanoyl, anteiso-C17) + hydrogenphosphate  (cytoplasm)
   Genes: WP_000357329.1 or AYS45_RS06495

94. anteisoheptadecanoyl-CDPdiacylglycerol-serine O-phosphatidyltransferase (PSSAAI17), EC 2.7.8.8
   CDP-1,2-dianteisoheptadecanoylglycerol (14-methyl-hexadecanoyl, anteiso-C17) + L-serine → CMP + proton + Phosphatidylserine (14-methyl-hexadecanoyl, anteiso-C17)  (cytoplasm)
   Genes: AYS45_RS04975 or WP_001122189.1

95. anteisoheptadecanoyl-phosphatidylserine decarboxylase (PSDAI17), EC 4.1.1.65
   proton + Phosphatidylserine (14-methyl-hexadecanoyl, anteiso-C17) → Carbon dioxide + Phosphatidylethanolamine (14-methyl-hexadecanoyl, anteiso-C17)  (cytoplasm)
   Genes: WP_000226235.1

96. isotetradecanoyl-glycerol-3-phosphate O-acyltransferase (G3PATI14), EC 2.3.1.15
   Glycerol 3-phosphate + proton + fa1coa,Iso-C14:0 CoA Isotetradecanoyl-CoA → 1-isotetradecanoyl-sn-glycerol 3-phosphate (12-methyl-tridecanoyl, iso-C14) + Coenzyme A  (cytoplasm)
   Genes: WP_001875223.1 or (AYS45_RS02050 and AYS45_RS00520)

97. isotetradecanoyl-1-acylglycerol-3-phosphate O-acyltransferase (ACOAAGPATI14), EC 2.3.1.51
   1-isotetradecanoyl-sn-glycerol 3-phosphate (12-methyl-tridecanoyl, iso-C14) + fa1coa,Iso-C14:0 CoA Isotetradecanoyl-CoA → Coenzyme A + proton + 1,2-diisotetradecanoyl-sn-glycerol 3-phosphate (12-methyl-tridecanoyl, iso-C14)  (cytoplasm)
   Genes: AYS45_RS02935 or WP_000841289.1

98. isotetradecanoyl-phosphatidate cytidylyltransferase (DASYNI14), EC 2.7.7.41
   CTP + proton + 1,2-diisotetradecanoyl-sn-glycerol 3-phosphate (12-methyl-tridecanoyl, iso-C14) → CDP-1,2-diisotetradecanoylglycerol (12-methyl-tridecanoyl, iso-C14) + Diphosphate  (cytoplasm)
   Genes: WP_000656876.1 or AYS45_RS04185

99. isotetradecanoyl-CDPdiacylglycerolsn-glycerol-3-phosphate 3-phosphatidyltransferase (PGSAI14), EC 2.7.8.5
   CDP-1,2-diisotetradecanoylglycerol (12-methyl-tridecanoyl, iso-C14) + Glycerol 3-phosphate → CMP + proton + Phosphatidylglycerophosphate (12-methyltridecanoyl, iso-C14)  (cytoplasm)
   Genes: AYS45_RS05250 or WP_000866197.1

100. isotetradecanoyl-Phosphatidylglycerophosphate phosphohydrolase (PGPPI14), EC 3.1.3.27
   Water + Phosphatidylglycerophosphate (12-methyltridecanoyl, iso-C14) → Phosphatidylglycerol (12-methyltridecanoyl, iso-C14) + hydrogenphosphate  (cytoplasm)
   Genes: WP_000357329.1 or AYS45_RS06495

101. isotetradecanoyl-CDPdiacylglycerol-serine O-phosphatidyltransferase (PSSAI14), EC 2.7.8.8
   CDP-1,2-diisotetradecanoylglycerol (12-methyl-tridecanoyl, iso-C14) + L-serine → CMP + proton + Phosphatidylserine (12-methyl-tridecanoyl, iso-C14)  (cytoplasm)
   Genes: WP_001122189.1 or AYS45_RS04975

102. isotetradecanoyl-phosphatidylserine decarboxylase (PSDI14), EC 4.1.1.65
   proton + Phosphatidylserine (12-methyl-tridecanoyl, iso-C14) → Carbon dioxide + Phosphatidylethanolamine (12-methyl-tridecanoyl, iso-C14)  (cytoplasm)
   Genes: WP_000226235.1

103. isopentadecanoyl-glycerol-3-phosphate O-acyltransferase (G3PATI15), EC 2.3.1.15
   Glycerol 3-phosphate + proton + fa3coa,Iso-C15:0 CoA Isopentadecanoyl-CoA → 1-isopentadecanoyl-sn-glycerol 3-phosphate (13-methyl-tetradecanoyl, iso-C15) + Coenzyme A  (cytoplasm)
   Genes: WP_001875223.1 or (AYS45_RS00520 and AYS45_RS02050)

104. isopentadecanoyl-1-acylglycerol-3-phosphate O-acyltransferase (ACOAAGPATI15), EC 2.3.1.51
   1-isopentadecanoyl-sn-glycerol 3-phosphate (13-methyl-tetradecanoyl, iso-C15) + fa3coa,Iso-C15:0 CoA Isopentadecanoyl-CoA → Coenzyme A + proton + 1,2-diisopentadecanoyl-sn-glycerol 3-phosphate (13-methyl-tetradecanoyl, iso-C15)  (cytoplasm)
   Genes: WP_000841289.1 or AYS45_RS02935

105. isopentadecanoyl-phosphatidate cytidylyltransferase (DASYNI15), EC 2.7.7.41
   CTP + proton + 1,2-diisopentadecanoyl-sn-glycerol 3-phosphate (13-methyl-tetradecanoyl, iso-C15) → CDP-1,2-diisopentadecanoylglycerol (13-methyl-tetradecanoyl, iso-C15) + Diphosphate  (cytoplasm)
   Genes: WP_000656876.1 or AYS45_RS04185

106. isopentadecanoyl-CDPdiacylglycerolsn-glycerol-3-phosphate 3-phosphatidyltransferase (PGSAI15), EC 2.7.8.5
   CDP-1,2-diisopentadecanoylglycerol (13-methyl-tetradecanoyl, iso-C15) + Glycerol 3-phosphate → CMP + proton + Phosphatidylglycerophosphate (13-methyltetradecanoyl, iso-C15)  (cytoplasm)
   Genes: WP_000866197.1 or AYS45_RS05250

107. isopentadecanoyl-Phosphatidylglycerophosphate phosphohydrolase (PGPPI15), EC 3.1.3.27
   Water + Phosphatidylglycerophosphate (13-methyltetradecanoyl, iso-C15) → Phosphatidylglycerol (13-methyltetradecanoyl, iso-C15) + hydrogenphosphate  (cytoplasm)
   Genes: WP_000357329.1 or AYS45_RS06495

108. isopentadecanoyl-CDPdiacylglycerol-serine O-phosphatidyltransferase (PSSAI15), EC 2.7.8.8
   CDP-1,2-diisopentadecanoylglycerol (13-methyl-tetradecanoyl, iso-C15) + L-serine → CMP + proton + Phosphatidylserine (13-methyl-tetradecanoyl, iso-C15)  (cytoplasm)
   Genes: WP_001122189.1 or AYS45_RS04975

109. isopentadecanoyl-phosphatidylserine decarboxylase (PSDI15), EC 4.1.1.65
   proton + Phosphatidylserine (13-methyl-tetradecanoyl, iso-C15) → Carbon dioxide + Phosphatidylethanolamine (13-methyl-tetradecanoyl, iso-C15)  (cytoplasm)
   Genes: WP_000226235.1

110. isohexadecanoyl-glycerol-3-phosphate O-acyltransferase (G3PATI16), EC 2.3.1.15
   Glycerol 3-phosphate + proton + fa6coa,Iso-C16:0 CoA Isohexadecanoyl-CoA → 1-isohexadecanoyl-sn-glycerol 3-phosphate (14-methyl-pentadecanoyl, iso-C16) + Coenzyme A  (cytoplasm)
   Genes: WP_001875223.1 or (AYS45_RS02050 and AYS45_RS00520)

111. isohexadecanoyl-1-acylglycerol-3-phosphate O-acyltransferase (ACOAAGPATI16), EC 2.3.1.51
   1-isohexadecanoyl-sn-glycerol 3-phosphate (14-methyl-pentadecanoyl, iso-C16) + fa6coa,Iso-C16:0 CoA Isohexadecanoyl-CoA → Coenzyme A + proton + 1,2-diisohexadecanoyl-sn-glycerol 3-phosphate (14-methyl-pentadecanoyl, iso-C16)  (cytoplasm)
   Genes: WP_000841289.1 or AYS45_RS02935

112. isohexadecanoyl-phosphatidate cytidylyltransferase (DASYNI16), EC 2.7.7.41
   CTP + proton + 1,2-diisohexadecanoyl-sn-glycerol 3-phosphate (14-methyl-pentadecanoyl, iso-C16) → CDP-1,2-diisohexadecanoylglycerol (14-methyl-pentadecanoyl, iso-C16) + Diphosphate  (cytoplasm)
   Genes: WP_000656876.1 or AYS45_RS04185

113. isohexadecanoyl-CDPdiacylglycerolsn-glycerol-3-phosphate 3-phosphatidyltransferase (PGSAI16), EC 2.7.8.5
   CDP-1,2-diisohexadecanoylglycerol (14-methyl-pentadecanoyl, iso-C16) + Glycerol 3-phosphate → CMP + proton + Phosphatidylglycerophosphate (14-methylpentadecanoyl, iso-C16)  (cytoplasm)
   Genes: WP_000866197.1 or AYS45_RS05250

114. isohexadecanoyl-Phosphatidylglycerophosphate phosphohydrolase (PGPPI16), EC 3.1.3.27
   Water + Phosphatidylglycerophosphate (14-methylpentadecanoyl, iso-C16) → Phosphatidylglycerol (14-methylpentadecanoyl, iso-C16) + hydrogenphosphate  (cytoplasm)
   Genes: AYS45_RS06495 or WP_000357329.1

115. isohexadecanoyl-CDPdiacylglycerol-serine O-phosphatidyltransferase (PSSAI16), EC 2.7.8.8
   CDP-1,2-diisohexadecanoylglycerol (14-methyl-pentadecanoyl, iso-C16) + L-serine → CMP + proton + Phosphatidylserine (14-methyl-pentadecanoyl, iso-C16)  (cytoplasm)
   Genes: AYS45_RS04975 or WP_001122189.1

116. isohexadecanoyl-phosphatidylserine decarboxylase (PSDI16), EC 4.1.1.65
   proton + Phosphatidylserine (14-methyl-pentadecanoyl, iso-C16) → Carbon dioxide + Phosphatidylethanolamine (14-methyl-pentadecanoyl, iso-C16)  (cytoplasm)
   Genes: WP_000226235.1

117. isoheptadecanoyl-glycerol-3-phosphate O-acyltransferase (G3PATI17), EC 2.3.1.15
   Glycerol 3-phosphate + fa11coa, Iso-C17:0 CoA Isoheptadecanoyl-CoA → 1-isoheptadecanoyl-sn-glycerol 3-phosphate (15-methyl-hexadecanoyl, iso-C17) + Coenzyme A  (cytoplasm)
   Genes: WP_001875223.1 or (AYS45_RS02050 and AYS45_RS00520)

118. isoheptadecanoyl-1-acylglycerol-3-phosphate O-acyltransferase (ACOAAGPATI17), EC 2.3.1.51
   1-isoheptadecanoyl-sn-glycerol 3-phosphate (15-methyl-hexadecanoyl, iso-C17) + fa11coa, Iso-C17:0 CoA Isoheptadecanoyl-CoA → Coenzyme A + 1,2-diisoheptadecanoyl-sn-glycerol 3-phosphate (15-methyl-hexadecanoyl, iso-C17)  (cytoplasm)
   Genes: AYS45_RS02935 or WP_000841289.1

119. isoheptadecanoyl-phosphatidate cytidylyltransferase (DASYNI17), EC 2.7.7.41
   CTP + proton + 1,2-diisoheptadecanoyl-sn-glycerol 3-phosphate (15-methyl-hexadecanoyl, iso-C17) → CDP-1,2-diisoheptadecanoylglycerol (15-methyl-hexadecanoyl, iso-C17) + Diphosphate  (cytoplasm)
   Genes: AYS45_RS04185 or WP_000656876.1

120. isoheptadecanoyl-CDPdiacylglycerolsn-glycerol-3-phosphate 3-phosphatidyltransferase (PGSAI17), EC 2.7.8.5
   CDP-1,2-diisoheptadecanoylglycerol (15-methyl-hexadecanoyl, iso-C17) + Glycerol 3-phosphate → CMP + proton + Phosphatidylglycerophosphate (15-methyl-hexadecanoyl, iso-C17)  (cytoplasm)
   Genes: WP_000866197.1 or AYS45_RS05250

121. isoheptadecanoyl-Phosphatidylglycerophosphate phosphohydrolase (PGPPI17), EC 3.1.3.27
   Water + Phosphatidylglycerophosphate (15-methyl-hexadecanoyl, iso-C17) → Phosphatidylglycerol (15-methyl-hexadecanoyl, iso-C17) + hydrogenphosphate  (cytoplasm)
   Genes: WP_000357329.1 or AYS45_RS06495

122. isoheptadecanoyl-CDPdiacylglycerol-serine O-phosphatidyltransferase (PSSAI17), EC 2.7.8.8
   CDP-1,2-diisoheptadecanoylglycerol (15-methyl-hexadecanoyl, iso-C17) + L-serine → CMP + proton + Phosphatidylserine (15-methyl-hexadecanoyl, iso-C17)  (cytoplasm)
   Genes: AYS45_RS04975 or WP_001122189.1

123. isoheptadecanoyl-phosphatidylserine decarboxylase (PSDI17), EC 4.1.1.65
   proton + Phosphatidylserine (15-methyl-hexadecanoyl, iso-C17) → Carbon dioxide + Phosphatidylethanolamine (15-methyl-hexadecanoyl, iso-C17)  (cytoplasm)
   Genes: WP_000226235.1

124. Glycerol-3-Phosphate Dehydrogenase (NAD) (G3PD1), EC 1.1.1.94
   Glycerol 3-phosphate + Nicotinamide adenine dinucleotide ⇌ Dihydroxyacetone phosphate + proton + Nicotinamide adenine dinucleotide - reduced  (cytoplasm)
   Genes: AYS45_RS07620 or AYS45_RS07620

125. glycerol-3-phosphate dehydrogenase (NADP) (G3PD2), EC 1.1.1.94
   Glycerol 3-phosphate + Nicotinamide adenine dinucleotide phosphate → Dihydroxyacetone phosphate + proton + Nicotinamide adenine dinucleotide phosphate - reduced  (cytoplasm)
   Genes: AYS45_RS07620 or AYS45_RS07620

126. Phosphatidylserine syntase (n-C14:0) (PSSA140), EC 2.7.8.8
   CDP-1,2-ditetradecanoylglycerol + L-serine → CMP + proton + phosphatidylserine (ditetradecanoyl, n-C14:0)  (cytoplasm)
   Genes: AYS45_RS04975 or WP_001122189.1

127. Phosphatidylserine decarboxylase (n-C14:0) (PSD140), EC 4.1.1.65
   proton + phosphatidylserine (ditetradecanoyl, n-C14:0) → Carbon dioxide + phosphatidylethanolamine (ditetradecanoyl, n-C14:0)  (cytoplasm)
   Genes: WP_000226235.1

128. N-Acyl-L-amino-acid amidohydrolase (ALAAH)
   N-Acyl-L-amino acid + Water ⇌ R total + proton + L-2-Amino acid  (cytoplasm)
   Genes: WP_000992427.1

129. 6-carboxyhexanoate-CoA ligase (CHCOAL), EC 6.2.1.14
   ATP + Coenzyme A + Pimelate → AMP + Pimeloyl-CoA + Diphosphate  (cytoplasm)

130. Choline dehydrogenase (NADP) (CHOLDH)
   Choline + Nicotinamide adenine dinucleotide phosphate ⇌ betaine aldehyde + proton + Nicotinamide adenine dinucleotide phosphate - reduced  (cytoplasm)
   Genes: AYS45_RS02135

131. diacylglycerol kinase (n-C12:0) (DAGK120), EC 2.7.1.107
   1,2-Diacyl-sn-glycerol (didodecanoyl, n-C12:0) + ATP → ADP + proton + 1,2-didodecanoyl-sn-glycerol 3-phosphate  (cytoplasm)
   Genes: WP_001279217.1 or AYS45_RS06320

132. diacylglycerol kinase (n-C14:0) (DAGK140), EC 2.7.1.107
   1,2-Diacyl-sn-glycerol (ditetradecanoyl, n-C14:0) + ATP → ADP + proton + 1,2-ditetradecanoyl-sn-glycerol 3-phosphate  (cytoplasm)
   Genes: WP_001279217.1 or AYS45_RS06320

133. diacylglycerol kinase (n-C14:1) (DAGK141), EC 2.7.1.107
   1,2-Diacyl-sn-glycerol (ditetradec-7-enoyl, n-C14:1) + ATP → ADP + proton + 1,2-ditetradec-7-enoyl-sn-glycerol 3-phosphate  (cytoplasm)
   Genes: WP_001279217.1 or AYS45_RS06320

134. diacylglycerol kinase (n-C16:0) (DAGK160), EC 2.7.1.107
   1,2-Diacyl-sn-glycerol (dihexadecanoyl, n-C16:0) + ATP → ADP + proton + 1,2-dihexadecanoyl-sn-glycerol 3-phosphate  (cytoplasm)
   Genes: WP_001279217.1 or AYS45_RS06320

135. diacylglycerol kinase (n-C16:1) (DAGK161), EC 2.7.1.107
   1,2-Diacyl-sn-glycerol (dihexadec-9-enoyl, n-C16:1) + ATP → ADP + proton + 1,2-dihexadec-9-enoyl-sn-glycerol 3-phosphate  (cytoplasm)
   Genes: AYS45_RS06320 or WP_001279217.1

136. diacylglycerol kinase (n-C18:0) (DAGK180), EC 2.7.1.107
   1,2-Diacyl-sn-glycerol (dioctadecanoyl, n-C18:0) + ATP → ADP + proton + 1,2-dioctadecanoyl-sn-glycerol 3-phosphate  (cytoplasm)
   Genes: AYS45_RS06320 or WP_001279217.1

137. diacylglycerol kinase (n-C18:1) (DAGK181), EC 2.7.1.107
   1,2-Diacyl-sn-glycerol (dioctadec-11-enoyl, n-C18:1) + ATP → ADP + proton + 1,2-dioctadec-11-enoyl-sn-glycerol 3-phosphate  (cytoplasm)
   Genes: WP_001279217.1 or AYS45_RS06320

138. Ethanolamine-Phosphate Cytidylyltransferase (EPCTX), EC 2.7.7.14
   (2-Aminoethyl)phosphonate + CTP + proton → CMP-2-aminoethylphosphonate + Diphosphate  (cytoplasm)
   Genes: AYS45_RS02990

139. Phosphatidylcholine:Sterol O-Acyltransferase (HMR_0634), EC 2.3.1.43
   cholesterol + Phosphatidylcholine → lysophosphatidylcholine + cholesterol ester  (cytoplasm)
   Genes: WP_000491852.1 or AYS45_RS05840

140. Lysolecithin 2,3-acylmutase (LPCHOL23AM)
   2-Acyl-Sn-Glycero-3-Phosphocholine ⇌ lysophosphatidylcholine  (cytoplasm)
   Genes: AYS45_RS03290 or AYS45_RS01380 or WP_000688401.1

141. anteisoheptadecanoyl-Diacylglycerol kinase (IAHDGK), EC 2.7.1.107
   1,2-Dianteisoheptadecanoyl-sn-glycerol + ATP → ADP + proton + 1,2-dianteisoheptadecanoyl-sn-glycerol 3-phosphate (14-methyl-hexadecanoyl, anteiso-C17)  (cytoplasm)
   Genes: WP_001279217.1 or AYS45_RS06320

142. anteisopentadecanoyl-Diacylglycerol kinase (IAPDGK), EC 2.7.1.107
   1,2-Dianteisopentadecanoyl-sn-glycerol + ATP → ADP + proton + 1,2-dianteisopentadecanoyl-sn-glycerol 3-phosphate (12-methyl-tetradecanoyl, anteiso-C15)  (cytoplasm)
   Genes: WP_001279217.1 or AYS45_RS06320

143. isoheptadecanoyl-Diacylglycerol kinase (IHDGK), EC 2.7.1.107
   1,2-Diisoheptadecanoyl-sn-glycerol + ATP → ADP + proton + 1,2-diisoheptadecanoyl-sn-glycerol 3-phosphate (15-methyl-hexadecanoyl, iso-C17)  (cytoplasm)
   Genes: AYS45_RS06320 or WP_001279217.1

144. isohexadecanoyl-Diacylglycerol kinase (IHXDGK), EC 2.7.1.107
   1,2-Diisohexadecanoyl-sn-glycerol + ATP → ADP + proton + 1,2-diisohexadecanoyl-sn-glycerol 3-phosphate (14-methyl-pentadecanoyl, iso-C16)  (cytoplasm)
   Genes: AYS45_RS06320 or WP_001279217.1

145. isopentadecanoyl-Diacylglycerol kinase (IPDGK), EC 2.7.1.107
   1,2-Diisopentadecanoyl-sn-glycerol + ATP → ADP + proton + 1,2-diisopentadecanoyl-sn-glycerol 3-phosphate (13-methyl-tetradecanoyl, iso-C15)  (cytoplasm)
   Genes: WP_001279217.1 or AYS45_RS06320

146. isotetradecanoyl-Diacylglycerol kinase (ITDGK), EC 2.7.1.107
   1,2-Diisotetradecanoyl-sn-glycerol + ATP → ADP + proton + 1,2-diisotetradecanoyl-sn-glycerol 3-phosphate (12-methyl-tridecanoyl, iso-C14)  (cytoplasm)
   Genes: AYS45_RS06320 or WP_001279217.1

147. CTP:N-methylethanolamine-phosphate cytidylyltransferase (MEAPCT)
   N-methylethanolaminium phosphate(1-) + CTP + proton ⇌ CDP-N-methylethanolamine + Diphosphate  (cytoplasm)
   Genes: AYS45_RS05235

148. Phosphoethanolamine Cytidyltransferase (PETHCT), EC 2.7.7.14
   CTP + O-phosphonatoethanaminium(1-) + proton → CDP-ethanolamine(1-) + Diphosphate  (cytoplasm)
   Genes: AYS45_RS02990

149. Alkyl Acylglycerol Phosphoethanolamine Transferase (AGLPET)
   1-alkyl 2-acylglycerol + CDP-ethanolamine(1-) + proton → 1-alkyl 2-acylglycerol 3-phosphoethanolamine + CMP + Water  (cytoplasm)
   Genes: WP_000967094.1 or AYS45_RS05460